Citric acid cycle in Anaerotruncus sp G3 2012
Subsystem of AGORA2 Anaerotruncus sp G3 2012, a genome-scale metabolic model of Anaerotruncus sp G3 2012, version 2.01. It holds 6 reactions and 9 genes.

1. Citrate Lyase (CITL), EC 4.1.3.6
   Citrate => Acetate + Oxaloacetate  (cytosol)
   Genes: C814_RS07430 or C814_RS07435 or C814_RS07425

2. fumarate reductase (FRD2), EC 1.3.99.1
   Fumarate + Menaquinol 8 => Menaquinone 8 + Succinate  (cytosol)

3. fumarate reductase (FRD3), EC 1.3.99.1
   2-Demethylmenaquinol 8 + Fumarate => 2-Demethylmenaquinone 8 + Succinate  (cytosol)

4. fumarate reductase (FRD7), EC 1.3.99.1
   Fumarate + Ubiquinol-8 => Ubiquinone-8 + Succinate  (cytosol)

5. Fumarase (FUM), EC 4.2.1.2
   Fumarate + H2O <=> L-malate  (cytosol)
   Genes: C814_RS09500 or C814_RS06100

6. 2-oxoglutarate synthase (rev) (OOR2r), EC 1.2.7.3
   CO2 + Reduced ferredoxin + Succinyl-CoA <=> 2-Oxoglutarate + CoA + Oxidized ferredoxin + H+  (cytosol)
   Genes: C814_RS10520 or C814_RS10530 or C814_RS10525 or C814_RS10515